Pathway: Metabolic pathways - Corynebacterium confusum (part 2 of 5)
KEGG pathway ccou01100
Organism: Corynebacterium confusum (Prokaryotes > Bacteria > Actinomycetota > Corynebacterium)
Derived from the reference map by orthology, which does not show that the pathway is active here.

Methionine biosynthesis, aspartate => homoserine => methionine (module M00017, complete in this genome):
9) L-Homocysteine <=> L-Methionine. 5-Methyltetrahydropteroyltri-L-glutamate + L-Homocysteine <=> Tetrahydropteroyltri-L-glutamate + L-Methionine (R04405, EC 2.1.1.14). Catalysed by 5-methyltetrahydropteroyltriglutamate--homocysteine methyltransferase: metE (CCONF_00135), xecA1 (CCONF_07730).

C5 isoprenoid biosynthesis, non-mevalonate pathway (module M00096, complete in this genome):
1) D-Glyceraldehyde 3-phosphate + Pyruvate <=> 1-Deoxy-D-xylulose 5-phosphate. Pyruvate + D-Glyceraldehyde 3-phosphate <=> 1-Deoxy-D-xylulose 5-phosphate + CO2 (R05636, EC 2.2.1.7). Catalysed by 1-deoxy-D-xylulose-5-phosphate synthase: dxs (CCONF_06800).
2) 1-Deoxy-D-xylulose 5-phosphate <=> 2-C-Methyl-D-erythritol 4-phosphate. 2-C-Methyl-D-erythritol 4-phosphate + NADP+ <=> 1-Deoxy-D-xylulose 5-phosphate + NADPH + H+ (R05688, EC 1.1.1.267). Catalysed by 1-deoxy-D-xylulose-5-phosphate reductoisomerase: dxr (CCONF_07305).
3) 2-C-Methyl-D-erythritol 4-phosphate <=> 4-(Cytidine 5'-diphospho)-2-C-methyl-D-erythritol. 2-C-Methyl-D-erythritol 4-phosphate + CTP <=> 4-(Cytidine 5'-diphospho)-2-C-methyl-D-erythritol + Diphosphate (R05633, EC 2.7.7.60). Catalysed by 2-C-methyl-D-erythritol 4-phosphate cytidylyltransferase: ispD (CCONF_09870).
4) 4-(Cytidine 5'-diphospho)-2-C-methyl-D-erythritol <=> 2-Phospho-4-(cytidine 5'-diphospho)-2-C-methyl-D-erythritol. 4-(Cytidine 5'-diphospho)-2-C-methyl-D-erythritol + ATP <=> 2-Phospho-4-(cytidine 5'-diphospho)-2-C-methyl-D-erythritol + ADP (R05634, EC 2.7.1.148). Catalysed by 4-diphosphocytidyl-2-C-methyl-D-erythritol kinase: ispE (CCONF_03960).
5) 2-Phospho-4-(cytidine 5'-diphospho)-2-C-methyl-D-erythritol <=> 2-C-Methyl-D-erythritol 2,4-cyclodiphosphate. 2-Phospho-4-(cytidine 5'-diphospho)-2-C-methyl-D-erythritol <=> 2-C-Methyl-D-erythritol 2,4-cyclodiphosphate + CMP (R05637, EC 4.6.1.12). Catalysed by 2-C-methyl-D-erythritol 2,4-cyclodiphosphate synthase: ispF (CCONF_09865).
6) 2-C-Methyl-D-erythritol 2,4-cyclodiphosphate <=> 1-Hydroxy-2-methyl-2-butenyl 4-diphosphate. 2-C-Methyl-D-erythritol 2,4-cyclodiphosphate + 2 Reduced ferredoxin <=> 1-Hydroxy-2-methyl-2-butenyl 4-diphosphate + H2O + 2 Oxidized ferredoxin (R08689, EC 1.17.7.1). Catalysed by (E)-4-hydroxy-3-methylbut-2-enyl-diphosphate synthase: ispG (CCONF_07295). Alternatively: 1-Hydroxy-2-methyl-2-butenyl 4-diphosphate + H2O + Oxidized flavodoxin <=> 2-C-Methyl-D-erythritol 2,4-cyclodiphosphate + Reduced flavodoxin (R10859, EC 1.17.7.3). Catalysed by (E)-4-hydroxy-3-methylbut-2-enyl-diphosphate synthase: ispG.
7) 1-Hydroxy-2-methyl-2-butenyl 4-diphosphate <=> Isopentenyl diphosphate. 1-Hydroxy-2-methyl-2-butenyl 4-diphosphate + 2 Reduced ferredoxin + 2 H+ <=> Isopentenyl diphosphate + 2 Oxidized ferredoxin + H2O (R05884, EC 1.17.7.4). Catalysed by 4-hydroxy-3-methylbut-2-en-1-yl diphosphate reductase: ispH (CCONF_04385).
8) Isopentenyl diphosphate <=> Dimethylallyl diphosphate (R01123, EC 5.3.3.2). Catalysed by isopentenyl-diphosphate Delta-isomerase: idi (CCONF_08720).

Heme biosynthesis, bacteria, glutamyl-tRNA => coproporphyrin III => heme (module M00926, complete in this genome):
1) L-Glutamyl-tRNA(Glu) <=> (S)-4-Amino-5-oxopentanoate. L-Glutamyl-tRNA(Glu) + NADPH + H+ <=> (S)-4-Amino-5-oxopentanoate + tRNA(Glu) + NADP+ (R04109, EC 1.2.1.70). Catalysed by glutamyl-tRNA reductase: hemA (CCONF_01515).
2) (S)-4-Amino-5-oxopentanoate <=> 5-Aminolevulinate. 5-Aminolevulinate <=> (S)-4-Amino-5-oxopentanoate (R02272, EC 5.4.3.8). Catalysed by glutamate-1-semialdehyde 2,1-aminomutase: hemL2 (CCONF_01570).
3) 5-Aminolevulinate <=> Porphobilinogen. 2 5-Aminolevulinate <=> Porphobilinogen + 2 H2O (R00036, EC 4.2.1.24). Catalysed by porphobilinogen synthase: hemB (CCONF_01530).
4) Porphobilinogen <=> Hydroxymethylbilane. 4 Porphobilinogen + H2O <=> Hydroxymethylbilane + 4 Ammonia (R00084, EC 2.5.1.61). Catalysed by hydroxymethylbilane synthase: hemC (CCONF_01520).
5) Hydroxymethylbilane <=> Uroporphyrinogen III. Hydroxymethylbilane <=> Uroporphyrinogen III + H2O (R03165, EC 4.2.1.75). Catalysed by uroporphyrinogen III methyltransferase / synthase: cysG1 (CCONF_01525).
6) Uroporphyrinogen III <=> Coproporphyrinogen III. Uroporphyrinogen III <=> Coproporphyrinogen III + 4 CO2 (R03197, EC 4.1.1.37). Catalysed by uroporphyrinogen decarboxylase: hemE (CCONF_01545).
7) Coproporphyrinogen III <=> Coproporphyrin III. Coproporphyrinogen III + 3 Oxygen <=> Coproporphyrin III + 3 Hydrogen peroxide (R04178, EC 1.3.3.15). Catalysed by protoporphyrinogen/coproporphyrinogen III oxidase: hemY (CCONF_01550).
8) Coproporphyrin III <=> Fe-coproporphyrin III. Fe-coproporphyrin III + 2 H+ <=> Coproporphyrin III + Fe2+ (R11329, EC 4.99.1.9). Catalysed by protoporphyrin/coproporphyrin ferrochelatase: hemH (CCONF_06140).
9) Fe-coproporphyrin III <=> Heme. Fe-coproporphyrin III + 2 Hydrogen peroxide <=> Heme + 2 CO2 + 4 H2O (R11522, EC 1.3.98.5). Catalysed by hydrogen peroxide-dependent heme synthase: CCONF_06785.

Deoxyribonucleotide biosynthesis, ADP/GDP/CDP/UDP => dATP/dGTP/dCTP/dUTP (module M00053, complete in this genome):
1) ADP <=> dADP. dADP + Thioredoxin disulfide + H2O <=> Thioredoxin + ADP (R02017, EC 1.17.4.1). Catalysed by ribonucleoside-diphosphate reductase alpha chain: nrdE1 (CCONF_02230), nrdE2 (CCONF_09435); ribonucleoside-diphosphate reductase beta chain: nrdF1 (CCONF_02235), nrdF2 (CCONF_09425), nrdF3 (CCONF_09745).
2) dADP <=> dATP. ATP + dADP <=> ADP + dATP (R01137, EC 2.7.4.6). Catalysed by nucleoside-diphosphate kinase: ndk (CCONF_08985).
3) New starting compound: GDP <=> dGDP. dGDP + Thioredoxin disulfide + H2O <=> GDP + Thioredoxin (R02019, EC 1.17.4.1). Catalysed by ribonucleoside-diphosphate reductase alpha chain: nrdE1, nrdE2; ribonucleoside-diphosphate reductase beta chain: nrdF1, nrdF2, nrdF3.
4) dGDP <=> dGTP. ATP + dGDP <=> ADP + dGTP (R01857, EC 2.7.4.6). Catalysed by nucleoside-diphosphate kinase: ndk.
5) New starting compound: CDP <=> dCDP. dCDP + Thioredoxin disulfide + H2O <=> Thioredoxin + CDP (R02024, EC 1.17.4.1). Catalysed by ribonucleoside-diphosphate reductase alpha chain: nrdE1, nrdE2; ribonucleoside-diphosphate reductase beta chain: nrdF1, nrdF2, nrdF3.
6) dCDP <=> dCTP. ATP + dCDP <=> ADP + dCTP (R02326, EC 2.7.4.6). Catalysed by nucleoside-diphosphate kinase: ndk.
7) New starting compound: UDP <=> dUDP. dUDP + Thioredoxin disulfide + H2O <=> Thioredoxin + UDP (R02018, EC 1.17.4.1). Catalysed by ribonucleoside-diphosphate reductase alpha chain: nrdE1, nrdE2; ribonucleoside-diphosphate reductase beta chain: nrdF1, nrdF2, nrdF3.
8) dUDP <=> dUTP. ATP + dUDP <=> ADP + dUTP (R02331, EC 2.7.4.6). Catalysed by nucleoside-diphosphate kinase: ndk.

Methylcitrate cycle (module M00982, complete in this genome):
1) Oxaloacetate + Propanoyl-CoA <=> 2-Methylcitrate. 2-Methylcitrate + CoA <=> Propanoyl-CoA + Oxaloacetate + H2O (R00931, EC 2.3.3.5). Catalysed by 2-methylcitrate synthase: prpC2.
2) 2-Methylcitrate <=> 2-Methyl-trans-aconitate. Reaction R11263. No gene is listed for this step.
3) 2-Methyl-trans-aconitate <=> (Z)-But-2-ene-1,2,3-tricarboxylate. Reaction R11264. No gene is listed for this step.
  Alternative to steps 2-3: 2-Methylcitrate <=> (Z)-But-2-ene-1,2,3-tricarboxylate. 2-Methylcitrate <=> (Z)-But-2-ene-1,2,3-tricarboxylate + H2O (R04424, EC 4.2.1.79). Catalysed by 2-methylcitrate dehydratase: prpD (CCONF_02715).
4) (Z)-But-2-ene-1,2,3-tricarboxylate <=> (2S,3R)-3-Hydroxybutane-1,2,3-tricarboxylate. (2S,3R)-3-Hydroxybutane-1,2,3-tricarboxylate <=> (Z)-But-2-ene-1,2,3-tricarboxylate + H2O (R04425, EC 4.2.1.99). Catalysed by aconitate hydratase A / 2-methylisocitrate dehydratase: acn.
5) (2S,3R)-3-Hydroxybutane-1,2,3-tricarboxylate <=> Succinate. (2S,3R)-3-Hydroxybutane-1,2,3-tricarboxylate <=> Pyruvate + Succinate (R00409, EC 4.1.3.30). Catalysed by methylisocitrate lyase: prpB (CCONF_02720).
6) Succinate <=> Fumarate. Reaction R02164 (frdA, frdB, CCONF_01260), as in step 8 of module M00009.
7) Fumarate <=> (S)-Malate. Reaction R01082 (fumC), as in step 9 of module M00009.
8) (S)-Malate <=> Oxaloacetate. Reaction R00342 (mdh), as in step 10 of module M00009. Alternatively: Reaction R00361 (mqo), as in step 10 of module M00009.

Pyrimidine deoxyribonucleotide biosynthesis, UDP => dTTP (module M00938, complete in this genome):
1) UDP <=> dUDP. Reaction R02018 (nrdE1, nrdE2, nrdF1, nrdF2, nrdF3), as in step 7 of module M00053.
2) dUDP <=> dUTP. Reaction R02331 (ndk), as in step 8 of module M00053.
3) dUTP <=> dUMP. dUTP + H2O <=> dUMP + Diphosphate (R02100, EC 3.6.1.23). Catalysed by dUTP diphosphatase: dut (CCONF_06820).
4) dUMP <=> dTMP. dUMP + 5,10-Methylenetetrahydrofolate <=> Dihydrofolate + dTMP (R02101, EC 2.1.1.45). Catalysed by thymidylate synthase: thyA (CCONF_03710). Alternatively: 5,10-Methylenetetrahydrofolate + dUMP + NADPH + H+ <=> Tetrahydrofolate + dTMP + NADP+ (R06613, EC 2.1.1.148). Catalysed by thymidylate synthase (FAD): thyX (CCONF_07125).
5) dTMP <=> dTDP. ATP + dTMP <=> ADP + dTDP (R02094, EC 2.7.4.9). Catalysed by dTMP kinase: tmk (CCONF_03175).
6) dTDP <=> dTTP. ATP + dTDP <=> ADP + dTTP (R02093, EC 2.7.4.6). Catalysed by nucleoside-diphosphate kinase: ndk.

UDP-MurNAc biosynthesis, Fru-6P => UDP-MurNAc (module M00995, complete in this genome):
1) D-Fructose 6-phosphate <=> D-Glucosamine 6-phosphate. L-Glutamine + D-Fructose 6-phosphate <=> L-Glutamate + D-Glucosamine 6-phosphate (R00768, EC 2.6.1.16). Catalysed by glutamine---fructose-6-phosphate transaminase (isomerizing): glmS (CCONF_02335).
2) D-Glucosamine 6-phosphate <=> alpha-D-Glucosamine 1-phosphate. alpha-D-Glucosamine 1-phosphate <=> D-Glucosamine 6-phosphate (R02060, EC 5.4.2.10). Catalysed by phosphoglucosamine mutase: glmM (CCONF_02310).
3) alpha-D-Glucosamine 1-phosphate <=> N-Acetyl-alpha-D-glucosamine 1-phosphate. Acetyl-CoA + alpha-D-Glucosamine 1-phosphate <=> CoA + N-Acetyl-alpha-D-glucosamine 1-phosphate (R05332, EC 2.3.1.157). Catalysed by bifunctional UDP-N-acetylglucosamine pyrophosphorylase / glucosamine-1-phosphate N-acetyltransferase: glmU (CCONF_04105).
4) N-Acetyl-alpha-D-glucosamine 1-phosphate <=> UDP-N-acetyl-alpha-D-glucosamine. UTP + N-Acetyl-alpha-D-glucosamine 1-phosphate <=> Diphosphate + UDP-N-acetyl-alpha-D-glucosamine (R00416, EC 2.7.7.23). Catalysed by bifunctional UDP-N-acetylglucosamine pyrophosphorylase / glucosamine-1-phosphate N-acetyltransferase: glmU.
5) UDP-N-acetyl-alpha-D-glucosamine <=> UDP-N-acetyl-3-(1-carboxyvinyl)-D-glucosamine. Phosphoenolpyruvate + UDP-N-acetyl-alpha-D-glucosamine <=> UDP-N-acetyl-3-(1-carboxyvinyl)-D-glucosamine + Orthophosphate (R00660, EC 2.5.1.7). Catalysed by UDP-N-acetylglucosamine 1-carboxyvinyltransferase: murA (CCONF_09535).
6) UDP-N-acetyl-3-(1-carboxyvinyl)-D-glucosamine <=> UDP-N-acetylmuramate. UDP-N-acetylmuramate + NAD+ <=> UDP-N-acetyl-3-(1-carboxyvinyl)-D-glucosamine + NADH + H+ (R03191, EC 1.3.1.98). Catalysed by UDP-N-acetylmuramate dehydrogenase: murB (CCONF_01315). Alternatively: UDP-N-acetylmuramate + NADP+ <=> UDP-N-acetyl-3-(1-carboxyvinyl)-D-glucosamine + NADPH + H+ (R03192, EC 1.3.1.98). Catalysed by UDP-N-acetylmuramate dehydrogenase: murB.

Tryptophan biosynthesis, chorismate => tryptophan (module M00023, complete in this genome):
1) Chorismate <=> Anthranilate. Chorismate + Ammonia <=> Anthranilate + Pyruvate + H2O (R00985, EC 4.1.3.27). Catalysed by anthranilate synthase component I: trpE (CCONF_11285); anthranilate synthase component II: trpG (CCONF_11290). Alternatively: Chorismate + L-Glutamine <=> Anthranilate + Pyruvate + L-Glutamate (R00986, EC 4.1.3.27). Catalysed by anthranilate synthase component I: trpE; anthranilate synthase component II: trpG.
2) Anthranilate <=> N-(5-Phospho-D-ribosyl)anthranilate. N-(5-Phospho-D-ribosyl)anthranilate + Diphosphate <=> Anthranilate + 5-Phospho-alpha-D-ribose 1-diphosphate (R01073, EC 2.4.2.18). Catalysed by anthranilate phosphoribosyltransferase: trpGD (CCONF_11295).
3) N-(5-Phospho-D-ribosyl)anthranilate <=> 1-(2-Carboxyphenylamino)-1-deoxy-D-ribulose 5-phosphate (R03509, EC 5.3.1.24). Catalysed by indole-3-glycerol phosphate synthase / phosphoribosylanthranilate isomerase: trpC2 (CCONF_11300); phosphoribosyl isomerase A: hisA (CCONF_07605).
4) 1-(2-Carboxyphenylamino)-1-deoxy-D-ribulose 5-phosphate <=> Indoleglycerol phosphate. 1-(2-Carboxyphenylamino)-1-deoxy-D-ribulose 5-phosphate <=> Indoleglycerol phosphate + CO2 + H2O (R03508, EC 4.1.1.48). Catalysed by indole-3-glycerol phosphate synthase: trpC1 (CCONF_07585); indole-3-glycerol phosphate synthase / phosphoribosylanthranilate isomerase: trpC2.
5) Indoleglycerol phosphate <=> L-Tryptophan. L-Serine + Indoleglycerol phosphate <=> L-Tryptophan + D-Glyceraldehyde 3-phosphate + H2O (R02722, EC 4.2.1.20). Catalysed by tryptophan synthase alpha chain: trpA (CCONF_11310); tryptophan synthase beta chain: trpB (CCONF_11305).

Mycolic acid biosynthesis, meromycolic acid + alpha-carboxyacyl-CoA + trehalose => TMM => TDM/mAGP/GMM (module M00887, complete in this genome):
1) Very-long-chain acyl-CoA <=> Very-long-chain alpha-carboxyacyl-CoA. ATP + Very-long-chain acyl-CoA + HCO3- <=> ADP + Orthophosphate + Very-long-chain alpha-carboxyacyl-CoA (R13256, EC 6.4.1.-). Catalysed by acetyl-CoA/propionyl-CoA/long-chain acyl-CoA carboxylase, biotin carboxylase, biotin carboxyl carrier protein: accA1 (CCONF_02740), accC (CCONF_02870); long-chain acyl-CoA carboxylase carboxyl transferase subunit: accD3 (CCONF_10745); propionyl-CoA/long-chain acyl-CoA carboxylase carboxyl transferase subunit: accD1 (CCONF_02770), accD2 (CCONF_02775); acyl-CoA carboxylase epsilon subunit: CCONF_02765.
2) New starting compound: Meromycolic acid <=> Meromycoloyl-[acp Pks13]. ATP + Meromycolic acid + Acyl-carrier protein <=> AMP + Diphosphate + Meromycoloyl-[acp Pks13] (R13274, EC 6.2.1.-). Catalysed by fatty acyl-AMP ligase FadD32: CCONF_10755.
3) Meromycoloyl-[acp Pks13] + Very-long-chain alpha-carboxyacyl-CoA + alpha,alpha-Trehalose <=> Trehalose mycolic-beta-ketoester. Meromycoloyl-[acp] + Very-long-chain alpha-carboxyacyl-CoA + alpha,alpha-Trehalose <=> Trehalose mycolic-beta-ketoester + CoA + CO2 + Acyl-carrier protein (R13275). Catalysed by polyketide synthase 13: ppsA1 (CCONF_10750).
4) Trehalose mycolic-beta-ketoester <=> Trehalose monomycolate. Trehalose monomycolate + NADP+ <=> Trehalose mycolic-beta-ketoester + NADPH + H+ (R13276). Catalysed by mycolic acid reductase: fabG2 (CCONF_09220).
5) Trehalose monomycolate <=> Trehalose dimycolate. 2 Trehalose monomycolate <=> alpha,alpha-Trehalose + Trehalose dimycolate (R13277, EC 2.3.1.122). Catalysed by diacylglycerol O-acyltransferase / trehalose O-mycolyltransferase / mycolyltransferase Ag85: fbpC (CCONF_10775).
6) From the product of step 4: Trehalose monomycolate <=> mAGP. Trehalose monomycolate + AGP <=> alpha,alpha-Trehalose + mAGP (R13278, EC 2.3.1.-). Catalysed by diacylglycerol O-acyltransferase / trehalose O-mycolyltransferase / mycolyltransferase Ag85: fbpC.
7) From the product of step 4: Trehalose monomycolate + D-Glucose <=> Glucose monomycolate. Trehalose monomycolate + D-Glucose <=> alpha,alpha-Trehalose + Glucose monomycolate (R13280, EC 2.3.1.-). Catalysed by diacylglycerol O-acyltransferase / trehalose O-mycolyltransferase / mycolyltransferase Ag85: fbpC.

Ornithine biosynthesis, glutamate => ornithine (module M00028, complete in this genome):
1) L-Glutamate <=> N-Acetyl-L-glutamate. Acetyl-CoA + L-Glutamate <=> CoA + N-Acetyl-L-glutamate (R00259, EC 2.3.1.1). Catalysed by glutamate N-acetyltransferase / amino-acid N-acetyltransferase: argJ (CCONF_05615); N-acetylglutamate synthase: CCONF_10205.
2) N-Acetyl-L-glutamate <=> N-Acetyl-L-glutamate 5-phosphate. ATP + N-Acetyl-L-glutamate <=> ADP + N-Acetyl-L-glutamate 5-phosphate (R02649, EC 2.7.2.8). Catalysed by acetylglutamate kinase: argB (CCONF_05620).
3) N-Acetyl-L-glutamate 5-phosphate <=> N-Acetyl-L-glutamate 5-semialdehyde. N-Acetyl-L-glutamate 5-semialdehyde + Orthophosphate + NADP+ <=> N-Acetyl-L-glutamate 5-phosphate + NADPH + H+ (R03443, EC 1.2.1.38). Catalysed by N-acetyl-gamma-glutamyl-phosphate reductase: argC (CCONF_05610).
4) N-Acetyl-L-glutamate 5-semialdehyde <=> N-Acetylornithine. N-Acetylornithine + 2-Oxoglutarate <=> N-Acetyl-L-glutamate 5-semialdehyde + L-Glutamate (R02283, EC 2.6.1.11). Catalysed by acetylornithine/N-succinyldiaminopimelate aminotransferase: argD.
5) N-Acetylornithine <=> L-Ornithine. N-Acetylornithine + L-Glutamate <=> L-Ornithine + N-Acetyl-L-glutamate (R02282, EC 2.3.1.35). Catalysed by glutamate N-acetyltransferase / amino-acid N-acetyltransferase: argJ.

Guanine ribonucleotide biosynthesis, IMP => GDP,GTP (module M00050, complete in this genome):
1) IMP <=> Xanthosine 5'-phosphate. IMP + NAD+ + H2O <=> Xanthosine 5'-phosphate + NADH + H+ (R01130, EC 1.1.1.205). Catalysed by IMP dehydrogenase: guaB (CCONF_02420), CCONF_02425.
2) Xanthosine 5'-phosphate <=> GMP. ATP + Xanthosine 5'-phosphate + Ammonia <=> AMP + Diphosphate + GMP (R01230, EC 6.3.5.2). Catalysed by GMP synthase (glutamine-hydrolysing): guaA (CCONF_02435). Alternatively: ATP + Xanthosine 5'-phosphate + L-Glutamine + H2O <=> AMP + Diphosphate + GMP + L-Glutamate (R01231, EC 6.3.5.2). Catalysed by GMP synthase (glutamine-hydrolysing): guaA.
3) GMP <=> GDP. ATP + GMP <=> ADP + GDP (R00332, EC 2.7.4.8). Catalysed by guanylate kinase: gmk (CCONF_06420).
4) GDP <=> GTP. ATP + GDP <=> ADP + GTP (R00330, EC 2.7.4.6). Catalysed by nucleoside-diphosphate kinase: ndk.

Coenzyme A biosynthesis, pantothenate => CoA (module M00120, complete in this genome):
1) Pantothenate <=> D-4'-Phosphopantothenate. ATP + Pantothenate <=> ADP + D-4'-Phosphopantothenate (R03018, EC 2.7.1.33). Catalysed by type I pantothenate kinase: coaA (CCONF_04305).
2) D-4'-Phosphopantothenate <=> (R)-4'-Phosphopantothenoyl-L-cysteine. CTP + D-4'-Phosphopantothenate + L-Cysteine <=> CMP + Diphosphate + (R)-4'-Phosphopantothenoyl-L-cysteine (R04231, EC 6.3.2.5). Catalysed by phosphopantothenoylcysteine decarboxylase / phosphopantothenate---cysteine ligase: coaBC (CCONF_06410).
3) (R)-4'-Phosphopantothenoyl-L-cysteine <=> Pantetheine 4'-phosphate. (R)-4'-Phosphopantothenoyl-L-cysteine <=> Pantetheine 4'-phosphate + CO2 (R03269, EC 4.1.1.36). Catalysed by phosphopantothenoylcysteine decarboxylase / phosphopantothenate---cysteine ligase: coaBC.
4) Pantetheine 4'-phosphate <=> Dephospho-CoA. ATP + Pantetheine 4'-phosphate <=> Diphosphate + Dephospho-CoA (R03035, EC 2.7.7.3). Catalysed by pantetheine-phosphate adenylyltransferase: coaD (CCONF_05470).
5) Dephospho-CoA <=> CoA. ATP + Dephospho-CoA <=> ADP + CoA (R00130, EC 2.7.1.24). Catalysed by dephospho-CoA kinase: coaE (CCONF_05535).

Galactofuranan biosynthesis, decaprenyl phosphate + UDP-GlcNAc (+ dTDP-Rha/UDP-Galf) => GL-5 (module M00888, complete in this genome):
1) Decaprenol phosphate + UDP-N-acetyl-D-glucosamine <=> GlcNAc-pyrophosphoryldecaprenol. UDP-N-acetyl-D-glucosamine + Decaprenol phosphate <=> UMP + GlcNAc-pyrophosphoryldecaprenol (R12075, EC 2.7.8.35). Catalysed by UDP-GlcNAc:undecaprenyl-phosphate/decaprenyl-phosphate GlcNAc-1-phosphate transferase: wecA (CCONF_05010).
2) GlcNAc-pyrophosphoryldecaprenol + dTDP-L-rhamnose <=> Rhamnosyl-N-acetyl-glucosaminyl-decaprenyl diphosphate. dTDP-L-rhamnose + GlcNAc-pyrophosphoryldecaprenol <=> dTDP + Rhamnosyl-N-acetyl-glucosaminyl-decaprenyl diphosphate (R12077, EC 2.4.1.289). Catalysed by N-acetylglucosaminyl-diphospho-decaprenol L-rhamnosyltransferase: wbbL (CCONF_03075).
3) Rhamnosyl-N-acetyl-glucosaminyl-decaprenyl diphosphate + UDP-alpha-D-galactofuranose <=> Glycolipid 3. UDP-alpha-D-galactofuranose + Rhamnosyl-N-acetyl-glucosaminyl-decaprenyl diphosphate <=> UDP + Glycolipid 3 (R12078, EC 2.4.1.287). Catalysed by rhamnopyranosyl-N-acetylglucosaminyl-diphospho-decaprenol beta-1,3/1,4-galactofuranosyltransferase: glfT1 (CCONF_00685).
4) Glycolipid 3 <=> Glycolipid 4. UDP-alpha-D-galactofuranose + Glycolipid 3 <=> UDP + Glycolipid 4 (R12079, EC 2.4.1.287). Catalysed by rhamnopyranosyl-N-acetylglucosaminyl-diphospho-decaprenol beta-1,3/1,4-galactofuranosyltransferase: glfT1.
5) Glycolipid 4 <=> Glycolipid 5. UDP-alpha-D-galactofuranose + Glycolipid 4 <=> UDP + Glycolipid 5 (R12080, EC 2.4.1.288). Catalysed by galactofuranosylgalactofuranosylrhamnosyl-N-acetylglucosaminyl-diphospho-decaprenol beta-1,5/1,6-galactofuranosyltransferase: glfT2 (CCONF_10795).

Adenine ribonucleotide biosynthesis, IMP => ADP,ATP (module M00049, complete in this genome):
1) IMP <=> N6-(1,2-Dicarboxyethyl)-AMP. GTP + IMP + L-Aspartate <=> GDP + Orthophosphate + N6-(1,2-Dicarboxyethyl)-AMP (R01135, EC 6.3.4.4). Catalysed by adenylosuccinate synthase: purA (CCONF_10315).
2) N6-(1,2-Dicarboxyethyl)-AMP <=> AMP. N6-(1,2-Dicarboxyethyl)-AMP <=> Fumarate + AMP (R01083, EC 4.3.2.2). Catalysed by adenylosuccinate lyase: purB.
3) AMP <=> ADP. ATP + AMP <=> 2 ADP (R00127, EC 2.7.4.3). Catalysed by adenylate kinase: adk (CCONF_02115).
4) ADP <=> ATP. ATP + NDP <=> ADP + Nucleoside triphosphate (R00331, EC 2.7.4.6). Catalysed by nucleoside-diphosphate kinase: ndk.

C1-unit interconversion, prokaryotes (module M00140, complete in this genome):
1) Tetrahydrofolate <=> 5,10-Methylenetetrahydrofolate. 5,10-Methylenetetrahydrofolate + Glycine + H2O <=> Tetrahydrofolate + L-Serine (R00945, EC 2.1.2.1). Catalysed by glycine hydroxymethyltransferase: glyA1 (CCONF_04310).
2) 5,10-Methylenetetrahydrofolate <=> 5,10-Methenyltetrahydrofolate. 5,10-Methylenetetrahydrofolate + NADP+ <=> 5,10-Methenyltetrahydrofolate + NADPH (R01220, EC 1.5.1.5). Catalysed by methylenetetrahydrofolate dehydrogenase (NADP+) / methenyltetrahydrofolate cyclohydrolase: folD (CCONF_02530).
3) 5,10-Methenyltetrahydrofolate <=> 10-Formyltetrahydrofolate. 5,10-Methenyltetrahydrofolate + H2O <=> 10-Formyltetrahydrofolate + H+ (R01655, EC 3.5.4.9). Catalysed by methylenetetrahydrofolate dehydrogenase (NADP+) / methenyltetrahydrofolate cyclohydrolase: folD.
4) 10-Formyltetrahydrofolate <=> Tetrahydrofolate. Tetrahydrofolate + Formate + ATP <=> ADP + Orthophosphate + 10-Formyltetrahydrofolate (R00943, EC 6.3.4.3). Catalysed by formate--tetrahydrofolate ligase: fhs (CCONF_06045).

Histidine degradation, histidine => N-formiminoglutamate => glutamate (module M00045, complete in this genome):
1) L-Histidine <=> Urocanate. L-Histidine <=> Urocanate + Ammonia (R01168, EC 4.3.1.3). Catalysed by histidine ammonia-lyase: hutH (CCONF_04765).
2) Urocanate <=> 4-Imidazolone-5-propanoate. 4-Imidazolone-5-propanoate <=> Urocanate + H2O (R02914, EC 4.2.1.49). Catalysed by urocanate hydratase: hutU (CCONF_04770).
3) 4-Imidazolone-5-propanoate <=> N-Formimino-L-glutamate. 4-Imidazolone-5-propanoate + H2O <=> N-Formimino-L-glutamate (R02288, EC 3.5.2.7). Catalysed by imidazolonepropionase: hutI (CCONF_04775).
4) N-Formimino-L-glutamate <=> N-Formyl-L-glutamate. Reaction R02286. No gene is listed for this step.
5) N-Formyl-L-glutamate <=> L-Glutamate. Reaction R00525. No gene is listed for this step.
  Alternative to steps 4-5: N-Formimino-L-glutamate <=> L-Glutamate. N-Formimino-L-glutamate + H2O <=> L-Glutamate + Formamide (R02285, EC 3.5.3.8). Catalysed by formiminoglutamase: hutG (CCONF_04755).

UDP-Glc biosynthesis, Glc => UDP-Glc (module M00549, complete in this genome):
1) alpha-D-Glucose <=> alpha-D-Glucose 6-phosphate. Reaction R01786 (glkA), as in step 1 of module M00001. Alternatively: Reaction R02189 (ppgK), as in step 1 of module M00001.
2) alpha-D-Glucose 6-phosphate <=> D-Glucose 1-phosphate. D-Glucose 1-phosphate <=> alpha-D-Glucose 6-phosphate (R00959, EC 5.4.2.2). Catalysed by phosphoglucomutase: pgm (CCONF_09490).
3) D-Glucose 1-phosphate <=> UDP-glucose. UTP + D-Glucose 1-phosphate <=> Diphosphate + UDP-glucose (R00289, EC 2.7.7.9). Catalysed by UTP--glucose-1-phosphate uridylyltransferase: gtaB (CCONF_03875).

Glycine cleavage system (module M00621, complete in this genome):
1) Glycine + Lipoylprotein <=> [Protein]-S8-aminomethyldihydrolipoyllysine + CO2 (R03425, EC 1.4.4.2). Catalysed by glycine cleavage system P protein (glycine dehydrogenase): gcvP (CCONF_08050).
2) [Protein]-S8-aminomethyldihydrolipoyllysine + Tetrahydrofolate <=> Dihydrolipoylprotein + 5,10-Methylenetetrahydrofolate + Ammonia (R04125, EC 2.1.2.10). Catalysed by glycine cleavage system T protein (aminomethyltransferase): gcvT (CCONF_08055).
3) Dihydrolipoylprotein <=> Lipoylprotein. Dihydrolipoylprotein + NAD+ <=> Lipoylprotein + NADH + H+ (R03815, EC 1.8.1.4). Catalysed by dihydrolipoyl dehydrogenase: lpd.
4) From the substrate of step 2: Glycine + Tetrahydrofolate <=> Ammonia + 5,10-Methylenetetrahydrofolate. Glycine + Tetrahydrofolate + NAD+ <=> 5,10-Methylenetetrahydrofolate + Ammonia + CO2 + NADH + H+ (R01221, EC 1.4.1.27). Catalysed by glycine cleavage system P protein (glycine dehydrogenase): gcvP; dihydrolipoyl dehydrogenase: lpd; glycine cleavage system T protein (aminomethyltransferase): gcvT; glycine cleavage system H protein: gcvH (CCONF_08060).

Galactose degradation, Leloir pathway, galactose => alpha-D-glucose-1P (module M00632, complete in this genome):
1) D-Galactose <=> alpha-D-Galactose (R10619, EC 5.1.3.3). Catalysed by aldose 1-epimerase: galM (CCONF_03375).
2) alpha-D-Galactose <=> alpha-D-Galactose 1-phosphate. ATP + alpha-D-Galactose <=> ADP + alpha-D-Galactose 1-phosphate (R01092, EC 2.7.1.6). Catalysed by galactokinase: galK (CCONF_03395), CCONF_08180.
3) alpha-D-Galactose 1-phosphate + UDP-glucose <=> UDP-alpha-D-galactose + D-Glucose 1-phosphate. UDP-glucose + alpha-D-Galactose 1-phosphate <=> D-Glucose 1-phosphate + UDP-alpha-D-galactose (R00955, EC 2.7.7.12). Catalysed by UDPglucose--hexose-1-phosphate uridylyltransferase: galT (CCONF_03390).
4) UDP-alpha-D-galactose <=> UDP-glucose. UDP-glucose <=> UDP-alpha-D-galactose (R00291, EC 5.1.3.2). Catalysed by UDP-glucose 4-epimerase: galE2 (CCONF_06895), CCONF_08425.

Leucine biosynthesis, 2-oxoisovalerate => 2-oxoisocaproate (module M00432, complete in this genome):
1) 3-Methyl-2-oxobutanoic acid + Acetyl-CoA <=> alpha-Isopropylmalate. alpha-Isopropylmalate + CoA <=> Acetyl-CoA + 3-Methyl-2-oxobutanoic acid + H2O (R01213, EC 2.3.3.13). Catalysed by 2-isopropylmalate synthase: leuA (CCONF_00950).
2) alpha-Isopropylmalate => (2R,3S)-3-Isopropylmalate. alpha-Isopropylmalate <=> 2-Isopropylmaleate + H2O (R03968, EC 4.2.1.33). Catalysed by 3-isopropylmalate/(R)-2-methylmalate dehydratase large subunit: leuC (CCONF_05405); 3-isopropylmalate/(R)-2-methylmalate dehydratase small subunit: leuD (CCONF_05410). Then: (2R,3S)-3-Isopropylmalate <=> 2-Isopropylmaleate + H2O (R04001, EC 4.2.1.33). Catalysed by 3-isopropylmalate/(R)-2-methylmalate dehydratase large subunit: leuC; 3-isopropylmalate/(R)-2-methylmalate dehydratase small subunit: leuD.
3) (2R,3S)-3-Isopropylmalate <=> 4-Methyl-2-oxopentanoate. (2R,3S)-3-Isopropylmalate + NAD+ <=> (2S)-2-Isopropyl-3-oxosuccinate + NADH + H+ (R04426, EC 1.1.1.85). Catalysed by 3-isopropylmalate dehydrogenase: leuB (CCONF_05310). Then: 4-Methyl-2-oxopentanoate + CO2 <=> (2S)-2-Isopropyl-3-oxosuccinate (R01652). Non-enzymatic.

dTDP-L-Rha biosynthesis, Glc-1P => dTDP-L-Rha (module M00793, complete in this genome):
1) D-Glucose 1-phosphate <=> dTDP-glucose. dTTP + D-Glucose 1-phosphate <=> Diphosphate + dTDP-glucose (R02328, EC 2.7.7.24). Catalysed by glucose-1-phosphate thymidylyltransferase: rmlA1 (CCONF_01205).
2) dTDP-glucose <=> dTDP-4-oxo-6-deoxy-D-glucose. dTDP-glucose <=> dTDP-4-oxo-6-deoxy-D-glucose + H2O (R06513, EC 4.2.1.46). Catalysed by dTDP-glucose 4,6-dehydratase: rmlB (CCONF_01215).
3) dTDP-4-oxo-6-deoxy-D-glucose <=> dTDP-4-dehydro-beta-L-rhamnose (R06514, EC 5.1.3.13). Catalysed by dTDP-4-dehydrorhamnose 3,5-epimerase/reductase: rfbC (CCONF_01210).
4) dTDP-4-dehydro-beta-L-rhamnose <=> dTDP-L-rhamnose. dTDP-L-rhamnose + NADP+ <=> dTDP-4-dehydro-beta-L-rhamnose + NADPH + H+ (R02777, EC 1.1.1.133). Catalysed by dTDP-4-dehydrorhamnose 3,5-epimerase/reductase: rfbC.

Lipoic acid biosynthesis, plants and bacteria, octanoyl-ACP => dihydrolipoyl-E2/H (module M00881, complete in this genome):
1) Octanoyl-[acp] <=> [Lipoyl-carrier protein E2]-N6-octanoyl-L-lysine. Octanoyl-[acp] + Lipoyl-carrier protein E2 <=> [Lipoyl-carrier protein E2]-N6-octanoyl-L-lysine + Acyl-carrier protein (R12427, EC 2.3.1.181). Catalysed by lipoyl(octanoyl) transferase: lipB (CCONF_08065).
2) [Lipoyl-carrier protein E2]-N6-octanoyl-L-lysine <=> Enzyme N6-(dihydrolipoyl)lysine. [Lipoyl-carrier protein E2]-N6-octanoyl-L-lysine + [Fe-S] cluster scaffold protein carrying a [4Fe-4S]2+ cluster + 2 S-Adenosyl-L-methionine + 2 Reduced [2Fe-2S] ferredoxin + 8 H+ <=> Enzyme N6-(dihydrolipoyl)lysine + [Fe-S] cluster scaffold protein + 2 Hydrogen sulfide + 4 Fe2+ + 2 L-Methionine + 2 5'-Deoxyadenosine + 2 Oxidized [2Fe-2S] ferredoxin (R12423, EC 2.8.1.8). Catalysed by lipoyl synthase: lipA (CCONF_08070).
3) From the substrate of step 1: Octanoyl-[acp] <=> [Glycine cleavage system H]-N6-octanoyl-L-lysine. Octanoyl-[acp] + Glycine cleavage system H <=> [Glycine cleavage system H]-N6-octanoyl-L-lysine + Acyl-carrier protein (R12428, EC 2.3.1.181). Catalysed by lipoyl(octanoyl) transferase: lipB.
4) [Glycine cleavage system H]-N6-octanoyl-L-lysine <=> Dihydrolipoylprotein. [Glycine cleavage system H]-N6-octanoyl-L-lysine + [Fe-S] cluster scaffold protein carrying a [4Fe-4S]2+ cluster + 2 S-Adenosyl-L-methionine + 2 Reduced [2Fe-2S] ferredoxin + 8 H+ <=> Dihydrolipoylprotein + [Fe-S] cluster scaffold protein + 2 Hydrogen sulfide + 4 Fe2+ + 2 L-Methionine + 2 5'-Deoxyadenosine + 2 Oxidized [2Fe-2S] ferredoxin (R12424, EC 2.8.1.8). Catalysed by lipoyl synthase: lipA.

Thiamine salvage pathway, HMP/HET => TMP (module M00899, complete in this genome):
1) 5-(2-Hydroxyethyl)-4-methylthiazole <=> 4-Methyl-5-(2-phosphooxyethyl)thiazole. ATP + 5-(2-Hydroxyethyl)-4-methylthiazole <=> ADP + 4-Methyl-5-(2-phosphooxyethyl)thiazole (R04448, EC 2.7.1.50). Catalysed by hydroxyethylthiazole kinase: thiM (CCONF_05905).
2) New starting compound: 4-Amino-5-hydroxymethyl-2-methylpyrimidine <=> 4-Amino-2-methyl-5-(phosphooxymethyl)pyrimidine. ATP + 4-Amino-5-hydroxymethyl-2-methylpyrimidine <=> ADP + 4-Amino-2-methyl-5-(phosphooxymethyl)pyrimidine (R03471, EC 2.7.1.49). Catalysed by hydroxymethylpyrimidine kinase / phosphomethylpyrimidine kinase / thiamine-phosphate diphosphorylase: thiD (CCONF_05895).
3) 4-Amino-2-methyl-5-(phosphooxymethyl)pyrimidine <=> 4-Amino-5-hydroxymethyl-2-methylpyrimidine diphosphate. ATP + 4-Amino-2-methyl-5-(phosphooxymethyl)pyrimidine <=> ADP + 4-Amino-5-hydroxymethyl-2-methylpyrimidine diphosphate (R04509, EC 2.7.4.7). Catalysed by hydroxymethylpyrimidine kinase / phosphomethylpyrimidine kinase / thiamine-phosphate diphosphorylase: thiD.
4) 4-Amino-5-hydroxymethyl-2-methylpyrimidine diphosphate + 4-Methyl-5-(2-phosphooxyethyl)thiazole <=> Thiamin monophosphate. 4-Amino-5-hydroxymethyl-2-methylpyrimidine diphosphate + 4-Methyl-5-(2-phosphooxyethyl)thiazole <=> Diphosphate + Thiamin monophosphate (R03223, EC 2.5.1.3). Catalysed by thiamine-phosphate pyrophosphorylase: thiE (CCONF_05900); hydroxymethylpyrimidine kinase / phosphomethylpyrimidine kinase / thiamine-phosphate diphosphorylase: thiD.

Serine biosynthesis, glycerate-3P => serine (module M00020, complete in this genome):
1) 3-Phospho-D-glycerate <=> 3-Phosphonooxypyruvate. 3-Phospho-D-glycerate + NAD+ <=> 3-Phosphonooxypyruvate + NADH + H+ (R01513, EC 1.1.1.95). Catalysed by D-3-phosphoglycerate dehydrogenase / 2-oxoglutarate reductase: serA (CCONF_05305).
2) 3-Phosphonooxypyruvate <=> O-Phospho-L-serine. O-Phospho-L-serine + 2-Oxoglutarate <=> 3-Phosphonooxypyruvate + L-Glutamate (R04173, EC 2.6.1.52). Catalysed by phosphoserine aminotransferase: serC (CCONF_03615).
3) O-Phospho-L-serine <=> L-Serine. O-Phospho-L-serine + H2O <=> L-Serine + Orthophosphate (R00582, EC 3.1.3.3). Catalysed by phosphoserine phosphatase: serB3 (CCONF_09415).
